One subsystem of SRR9221997.asm1 (Gibbons-Lab/2021_microbiome_course_data), a genome-scale metabolic model of an organism or community that the file does not name: 3 reactions and 4 genes.
The model file names no subsystems; reactions are grouped by the subsystem or pathway that their identifiers have in BiGG, VMH, KEGG or MetaCyc, so a group may be only a fragment of its pathway.

reaction | equation | compartment | EC | gene rule | PMID
Aldose reductase (methylglyoxal) | H+ + Methylglyoxal + NADPH -> Acetol cytosol + NADP+ | cytosol | 1.1.1.- | k141_112_40 or k141_143_19 or k141_183_107 or k141_87_48 | -
D-Lactaldehyde:NAD+ 1-oxidoreductase | H+ + Methylglyoxal + NADH -> D-Lactaldehyde + NAD+ | cytosol | 1.1.1.78, 1.1.1.79 | k141_143_19 or k141_183_107 | -
Lacaldehyde reductase (R-propane-1,2-diol forming) | H+ + D-Lactaldehyde + NADH <-> (R)-Propane-1,2-diol + NAD+ | cytosol | 1.1.1.77 | k141_143_19 | -

Genes: k141_112_40, k141_143_19, k141_183_107, k141_87_48

Subsystem: Methylglyoxal Metabolism